One subsystem of iIT341 (opencobra/m_model_collection), a genome-scale metabolic model of Helicobacter pylori 26695: 3 reactions and 1 gene.
The model file names no subsystems; reactions are grouped by the subsystem or pathway that their identifiers have in BiGG, VMH, KEGG or MetaCyc, so a group may be only a fragment of its pathway.

reaction | equation | compartment | EC | gene rule | PMID
galactokinase | D-Galactose + ATP → alpha-D-Galactose 1-phosphate + H+ + ADP | cytosol | - | - | -
galactose-1-phosphate uridylyltransferase (irreversible) | UTP + alpha-D-Galactose 1-phosphate + H+ → Diphosphate + UDPgalactose | cytosol | - | - | -
UTP-glucose-1-phosphate uridylyltransferase | UTP + H+ + D-Glucose 1-phosphate ⇌ Diphosphate + UDPglucose | cytosol | - | HP0646 | -

Subsystem: Galactose metabolism